Nucleotide metabolism - Deinococcus geothermalis
KEGG pathway dge01232
Organism: Deinococcus geothermalis (Prokaryotes > Bacteria > Deinococcota > Deinococcus)
Genes are placed on KEGG's reference pathway by orthology. The organism may not use every step.
Class: Pathway map

Deoxyribonucleotide biosynthesis, ADP/GDP/CDP/UDP => dATP/dGTP/dCTP/dUTP (module M00053, complete in this genome)
1) ADP => dADP. dADP + Thioredoxin disulfide + H2O <=> Thioredoxin + ADP (R02017, EC 1.17.4.1). Catalysed by ribonucleoside-diphosphate reductase alpha chain: Dgeo_0251, Dgeo_1774; ribonucleoside-diphosphate reductase beta chain: Dgeo_1775.
2) dADP <=> dATP. ATP + dADP <=> ADP + dATP (R01137, EC 2.7.4.6). Catalysed by nucleoside-diphosphate kinase: Dgeo_1689.
3) New starting compound: GDP => dGDP. dGDP + Thioredoxin disulfide + H2O <=> GDP + Thioredoxin (R02019, EC 1.17.4.1). Catalysed by ribonucleoside-diphosphate reductase alpha chain: Dgeo_0251, Dgeo_1774; ribonucleoside-diphosphate reductase beta chain: Dgeo_1775.
4) dGDP <=> dGTP. ATP + dGDP <=> ADP + dGTP (R01857, EC 2.7.4.6). Catalysed by nucleoside-diphosphate kinase: Dgeo_1689.
5) New starting compound: CDP => dCDP. dCDP + Thioredoxin disulfide + H2O <=> Thioredoxin + CDP (R02024, EC 1.17.4.1). Catalysed by ribonucleoside-diphosphate reductase alpha chain: Dgeo_0251, Dgeo_1774; ribonucleoside-diphosphate reductase beta chain: Dgeo_1775.
6) dCDP <=> dCTP. ATP + dCDP <=> ADP + dCTP (R02326, EC 2.7.4.6). Catalysed by nucleoside-diphosphate kinase: Dgeo_1689.
7) New starting compound: UDP <=> dUDP. dUDP + Thioredoxin disulfide + H2O <=> Thioredoxin + UDP (R02018, EC 1.17.4.1). Catalysed by ribonucleoside-diphosphate reductase alpha chain: Dgeo_0251, Dgeo_1774; ribonucleoside-diphosphate reductase beta chain: Dgeo_1775.
8) dUDP <=> dUTP. ATP + dUDP <=> ADP + dUTP (R02331, EC 2.7.4.6). Catalysed by nucleoside-diphosphate kinase: Dgeo_1689.

Guanine ribonucleotide biosynthesis, IMP => GDP,GTP (module M00050, complete in this genome)
1) IMP => Xanthosine 5'-phosphate. IMP + NAD+ + H2O <=> Xanthosine 5'-phosphate + NADH + H+ (R01130, EC 1.1.1.205). Catalysed by IMP dehydrogenase: Dgeo_0548.
2) Xanthosine 5'-phosphate => GMP. ATP + Xanthosine 5'-phosphate + Ammonia <=> AMP + Diphosphate + GMP (R01230, EC 6.3.5.2). Catalysed by GMP synthase (glutamine-hydrolysing): Dgeo_0598. Alternatively: ATP + Xanthosine 5'-phosphate + L-Glutamine + H2O <=> AMP + Diphosphate + GMP + L-Glutamate (R01231, EC 6.3.5.2). Catalysed by GMP synthase (glutamine-hydrolysing): Dgeo_0598.
3) GMP <=> GDP. ATP + GMP <=> ADP + GDP (R00332, EC 2.7.4.8). Catalysed by guanylate kinase: Dgeo_2284.
4) GDP <=> GTP. ATP + GDP <=> ADP + GTP (R00330, EC 2.7.4.6). Catalysed by nucleoside-diphosphate kinase: Dgeo_1689.

Pyrimidine ribonucleotide biosynthesis, UMP => UDP/UTP,CDP/CTP (module M00052, complete in this genome)
1) UMP <=> UDP. ATP + UMP <=> ADP + UDP (R00158, EC 2.7.4.22). Catalysed by uridylate kinase: Dgeo_1047.
2) UDP <=> UTP. ATP + UDP <=> ADP + UTP (R00156, EC 2.7.4.6). Catalysed by nucleoside-diphosphate kinase: Dgeo_1689.
3) UTP => CTP. ATP + UTP + Ammonia <=> ADP + Orthophosphate + CTP (R00571, EC 6.3.4.2). Catalysed by CTP synthase: Dgeo_0827. Alternatively: ATP + UTP + L-Glutamine + H2O <=> ADP + Orthophosphate + CTP + L-Glutamate (R00573, EC 6.3.4.2). Catalysed by CTP synthase: Dgeo_0827.
4) CTP <=> CDP. ATP + CDP <=> ADP + CTP (R00570, EC 2.7.4.6). Catalysed by nucleoside-diphosphate kinase: Dgeo_1689.

Adenine ribonucleotide degradation, AMP => Urate (module M00958, complete in this genome)
1) AMP => IMP. Reaction R00181. No gene is listed for this step.
2) IMP => Inosine. IMP + H2O <=> Inosine + Orthophosphate (R01126, EC 3.1.3.5). Catalysed by 5'-nucleotidase: Dgeo_2368; 5'/3'-nucleotidase: Dgeo_0040; 5'-nucleotidase / UDP-sugar diphosphatase: Dgeo_2751.
3) From the substrate of step 1: AMP => Adenosine. AMP + H2O <=> Adenosine + Orthophosphate (R00183, EC 3.1.3.5). Catalysed by 5'-nucleotidase: Dgeo_2368; 5'/3'-nucleotidase: Dgeo_0040; 5'-nucleotidase / UDP-sugar diphosphatase: Dgeo_2751.
4) Adenosine => Inosine. Adenosine + H2O <=> Inosine + Ammonia (R01560, EC 3.5.4.4). Catalysed by purine-nucleoside/S-methyl-5'-thioadenosine phosphorylase / adenosine deaminase: Dgeo_0261.
5) Inosine <=> Hypoxanthine. Inosine + Orthophosphate <=> Hypoxanthine + alpha-D-Ribose 1-phosphate (R01863, EC 2.4.2.1). Catalysed by purine-nucleoside phosphorylase: Dgeo_1497, Dgeo_1596; purine-nucleoside/S-methyl-5'-thioadenosine phosphorylase / adenosine deaminase: Dgeo_0261.
6) Hypoxanthine => Xanthine. Hypoxanthine + NAD+ + H2O <=> Xanthine + NADH + H+ (R01768, EC 1.17.1.4). Catalysed by xanthine dehydrogenase small subunit: Dgeo_2603; xanthine dehydrogenase large subunit: Dgeo_2604.
7) Xanthine => Urate. Xanthine + NAD+ + H2O <=> Urate + NADH + H+ (R02103, EC 1.17.1.4). Catalysed by xanthine dehydrogenase small subunit: Dgeo_2603; xanthine dehydrogenase large subunit: Dgeo_2604.

Adenine ribonucleotide biosynthesis, IMP => ADP,ATP (module M00049, complete in this genome)
1) IMP => N6-(1,2-Dicarboxyethyl)-AMP. GTP + IMP + L-Aspartate <=> GDP + Orthophosphate + N6-(1,2-Dicarboxyethyl)-AMP (R01135, EC 6.3.4.4). Catalysed by adenylosuccinate synthase: Dgeo_0205.
2) N6-(1,2-Dicarboxyethyl)-AMP => AMP. N6-(1,2-Dicarboxyethyl)-AMP <=> Fumarate + AMP (R01083, EC 4.3.2.2). Catalysed by adenylosuccinate lyase: Dgeo_0688.
3) AMP <=> ADP. ATP + AMP <=> 2 ADP (R00127, EC 2.7.4.3). Catalysed by adenylate kinase: Dgeo_1846.
4) ADP <=> ATP. ATP + NDP <=> ADP + Nucleoside triphosphate (R00331, EC 2.7.4.6). Catalysed by nucleoside-diphosphate kinase: Dgeo_1689.

Guanine ribonucleotide degradation, GMP => Urate (module M00959, complete in this genome)
1) GMP => Guanosine. GMP + H2O <=> Guanosine + Orthophosphate (R01227, EC 3.1.3.5). Catalysed by 5'-nucleotidase: Dgeo_2368; 5'/3'-nucleotidase: Dgeo_0040; 5'-nucleotidase / UDP-sugar diphosphatase: Dgeo_2751.
2) Guanosine <=> Guanine. Guanosine + Orthophosphate <=> Guanine + alpha-D-Ribose 1-phosphate (R02147, EC 2.4.2.1). Catalysed by purine-nucleoside phosphorylase: Dgeo_1497, Dgeo_1596; purine-nucleoside/S-methyl-5'-thioadenosine phosphorylase / adenosine deaminase: Dgeo_0261.
3) Guanine => Xanthine. Guanine + H2O <=> Xanthine + Ammonia (R01676, EC 3.5.4.3). Catalysed by guanine deaminase: Dgeo_2606.
4) Xanthine => Urate. Reaction R02103 (Dgeo_2603, Dgeo_2604), as in step 7 of module M00958.

Pyrimidine deoxyribonucleotide biosynthesis, UDP => dTTP (module M00938, partly present)
1) UDP <=> dUDP. Reaction R02018 (Dgeo_0251, Dgeo_1774, Dgeo_1775), as in step 7 of module M00053.
2) dUDP <=> dUTP. Reaction R02331 (Dgeo_1689), as in step 8 of module M00053.
3) dUTP => dUMP. Reaction R02100. No gene is listed for this step.
4) dUMP => dTMP. 5,10-Methylenetetrahydrofolate + dUMP + NADPH + H+ <=> Tetrahydrofolate + dTMP + NADP+ (R06613, EC 2.1.1.148). Catalysed by thymidylate synthase (FAD): Dgeo_2027.
5) dTMP => dTDP. ATP + dTMP <=> ADP + dTDP (R02094, EC 2.7.4.9). Catalysed by dTMP kinase: Dgeo_1983.
6) dTDP <=> dTTP. ATP + dTDP <=> ADP + dTTP (R02093, EC 2.7.4.6). Catalysed by nucleoside-diphosphate kinase: Dgeo_1689.

Further reactions
* Adenine => Hypoxanthine. Adenine + H2O <=> Hypoxanthine + Ammonia (R01244, EC 3.5.4.2). Catalysed by adenine deaminase: Dgeo_0420.
* Hypoxanthine => IMP. IMP + Diphosphate <=> Hypoxanthine + 5-Phospho-alpha-D-ribose 1-diphosphate (R01132, EC 2.4.2.8). Catalysed by hypoxanthine phosphoribosyltransferase: Dgeo_1588.
* dGTP => Deoxyguanosine. dGTP + H2O <=> Deoxyguanosine + Triphosphate (R01856, EC 3.1.5.1). Catalysed by dGTPase: Dgeo_1804.
* dGMP => Deoxyguanosine. dGMP + H2O <=> Deoxyguanosine + Orthophosphate (R01968, EC 3.1.3.5, 3.1.3.89). Catalysed by 5'-nucleotidase: Dgeo_2368; 5'/3'-nucleotidase: Dgeo_0040; 5'-nucleotidase: Dgeo_2274, Dgeo_3047; 5'-nucleotidase / UDP-sugar diphosphatase: Dgeo_2751.
* Deoxyguanosine <=> Guanine. Deoxyguanosine + Orthophosphate <=> Guanine + 2-Deoxy-D-ribose 1-phosphate (R01969, EC 2.4.2.1). Catalysed by purine-nucleoside phosphorylase: Dgeo_1497, Dgeo_1596.
* Guanine => GMP. GMP + Diphosphate <=> Guanine + 5-Phospho-alpha-D-ribose 1-diphosphate (R01229, EC 2.4.2.22, 2.4.2.8). Catalysed by hypoxanthine phosphoribosyltransferase: Dgeo_1588; xanthine phosphoribosyltransferase: Dgeo_0491.
* dGMP <=> dGDP. ATP + dGMP <=> ADP + dGDP (R02090, EC 2.7.4.8). Catalysed by guanylate kinase: Dgeo_2284.
* Uracil => UMP. UMP + Diphosphate <=> Uracil + 5-Phospho-alpha-D-ribose 1-diphosphate (R00966, EC 2.4.2.9). Catalysed by uracil phosphoribosyltransferase: Dgeo_1296; pyrimidine operon attenuation protein / uracil phosphoribosyltransferase: Dgeo_0504.
* UMP => Uridine. UMP + H2O <=> Uridine + Orthophosphate (R00963, EC 3.1.3.5). Catalysed by 5'-nucleotidase: Dgeo_2368; 5'/3'-nucleotidase: Dgeo_0040; 5'-nucleotidase / UDP-sugar diphosphatase: Dgeo_2751.
* Uridine => UMP. ATP + Uridine <=> ADP + UMP (R00964, EC 2.7.1.48). Catalysed by uridine kinase: Dgeo_0202.
* Uridine => UMP. GTP + Uridine <=> GDP + UMP (R00968, EC 2.7.1.48). Catalysed by uridine kinase: Dgeo_0202.
* Uridine <=> Uracil. Uridine + Orthophosphate <=> Uracil + alpha-D-Ribose 1-phosphate (R01876, EC 2.4.2.2). Catalysed by pyrimidine-nucleoside phosphorylase: Dgeo_2180.
* CMP => Cytidine. CMP + H2O <=> Cytidine + Orthophosphate (R00511, EC 3.1.3.5). Catalysed by 5'-nucleotidase: Dgeo_2368; 5'/3'-nucleotidase: Dgeo_0040; 5'-nucleotidase / UDP-sugar diphosphatase: Dgeo_2751.
* Cytidine => CMP. ATP + Cytidine <=> ADP + CMP (R00513, EC 2.7.1.48). Catalysed by uridine kinase: Dgeo_0202.
* CMP <=> CDP. ATP + CMP <=> ADP + CDP (R00512, EC 2.7.4.25). Catalysed by CMP/dCMP kinase: Dgeo_2220.
* Cytidine => CMP. GTP + Cytidine <=> GDP + CMP (R00517, EC 2.7.1.48). Catalysed by uridine kinase: Dgeo_0202.
* Cytidine => Uridine. Cytidine + H2O <=> Uridine + Ammonia (R01878, EC 3.5.4.5). Catalysed by cytidine deaminase: Dgeo_1286.
* Cytidine <=> Cytosine. Cytidine + Orthophosphate <=> Cytosine + alpha-D-Ribose 1-phosphate (R02296, EC 2.4.2.2). Catalysed by pyrimidine-nucleoside phosphorylase: Dgeo_2180.
* dUMP => dUDP. ATP + dUMP <=> ADP + dUDP (R02098, EC 2.7.4.9). Catalysed by dTMP kinase: Dgeo_1983.
* dUMP => Deoxyuridine. dUMP + H2O <=> Deoxyuridine + Orthophosphate (R02102, EC 3.1.3.5, 3.1.3.89). Catalysed by 5'-nucleotidase: Dgeo_2368; 5'/3'-nucleotidase: Dgeo_0040; 5'-nucleotidase: Dgeo_2274, Dgeo_3047; 5'-nucleotidase / UDP-sugar diphosphatase: Dgeo_2751.
* Deoxyuridine => dUMP. ATP + Deoxyuridine <=> ADP + dUMP (R02099, EC 2.7.1.21). Catalysed by thymidine kinase: Dgeo_0578.
* dCMP => Deoxycytidine. dCMP + H2O <=> Deoxycytidine + Orthophosphate (R01664, EC 3.1.3.5, 3.1.3.89). Catalysed by 5'-nucleotidase: Dgeo_2368; 5'/3'-nucleotidase: Dgeo_0040; 5'-nucleotidase: Dgeo_2274, Dgeo_3047; 5'-nucleotidase / UDP-sugar diphosphatase: Dgeo_2751.
* dCMP <=> dCDP. ATP + dCMP <=> ADP + dCDP (R01665, EC 2.7.4.25). Catalysed by CMP/dCMP kinase: Dgeo_2220.
* Deoxycytidine => Deoxyuridine. Deoxycytidine + H2O <=> Deoxyuridine + Ammonia (R02485, EC 3.5.4.5). Catalysed by cytidine deaminase: Dgeo_1286.
* dCTP => dUTP. dCTP + H2O <=> dUTP + Ammonia (R02325, EC 3.5.4.13). Catalysed by dCTP deaminase: Dgeo_1880.
* dTMP => Thymidine. dTMP + H2O <=> Thymidine + Orthophosphate (R01569, EC 3.1.3.5, 3.1.3.89). Catalysed by 5'-nucleotidase: Dgeo_2368; 5'/3'-nucleotidase: Dgeo_0040; 5'-nucleotidase: Dgeo_2274, Dgeo_3047; 5'-nucleotidase / UDP-sugar diphosphatase: Dgeo_2751.
* Thymidine => dTMP. ATP + Thymidine <=> ADP + dTMP (R01567, EC 2.7.1.21). Catalysed by thymidine kinase: Dgeo_0578.
* Thymidine <=> Thymine. Thymidine + Orthophosphate <=> Thymine + 2-Deoxy-D-ribose 1-phosphate (R01570, EC 2.4.2.2). Catalysed by pyrimidine-nucleoside phosphorylase: Dgeo_2180.
* dTTP => dTMP. dTTP + H2O <=> dTMP + Diphosphate (R11323, EC 3.6.1.-). Catalysed by nucleoside triphosphate pyrophosphatase: Dgeo_1267.
* Adenosine <=> Adenine. Adenosine + Orthophosphate <=> Adenine + alpha-D-Ribose 1-phosphate (R01561, EC 2.4.2.1). Catalysed by purine-nucleoside phosphorylase: Dgeo_1497, Dgeo_1596; purine-nucleoside/S-methyl-5'-thioadenosine phosphorylase / adenosine deaminase: Dgeo_0261.
* Xanthine => Xanthosine 5'-phosphate. Xanthosine 5'-phosphate + Diphosphate <=> Xanthine + 5-Phospho-alpha-D-ribose 1-diphosphate (R02142, EC 2.4.2.22, 2.4.2.8). Catalysed by hypoxanthine phosphoribosyltransferase: Dgeo_1588; xanthine phosphoribosyltransferase: Dgeo_0491.
* Xanthosine 5'-phosphate => Xanthosine. Xanthosine 5'-phosphate + H2O <=> Xanthosine + Orthophosphate (R02719, EC 3.1.3.5). Catalysed by 5'-nucleotidase: Dgeo_2368; 5'/3'-nucleotidase: Dgeo_0040; 5'-nucleotidase / UDP-sugar diphosphatase: Dgeo_2751.
* Xanthosine <=> Xanthine. Xanthosine + Orthophosphate <=> Xanthine + alpha-D-Ribose 1-phosphate (R02297, EC 2.4.2.1). Catalysed by purine-nucleoside phosphorylase: Dgeo_1497, Dgeo_1596.
* UTP => UMP. UTP + H2O <=> UMP + Diphosphate (R00662, EC 3.6.1.-). Catalysed by nucleoside triphosphate pyrophosphatase: Dgeo_1267.
* CTP => CMP. CTP + H2O <=> CMP + Diphosphate (R00515, EC 3.6.1.-). Catalysed by nucleoside triphosphate pyrophosphatase: Dgeo_1267.
* XTP => Xanthosine 5'-phosphate. XTP + H2O <=> Xanthosine 5'-phosphate + Diphosphate (R02720, EC 3.6.1.66). Catalysed by XTP/dITP diphosphohydrolase: Dgeo_2209.
* dIDP <=> dITP. ATP + dIDP <=> ADP + dITP (R03530, EC 2.7.4.6). Catalysed by nucleoside-diphosphate kinase: Dgeo_1689.
* dITP => 2'-Deoxyinosine 5'-phosphate. dITP + H2O <=> 2'-Deoxyinosine 5'-phosphate + Diphosphate (R03531, EC 3.6.1.66). Catalysed by XTP/dITP diphosphohydrolase: Dgeo_2209.
* 2'-Deoxyinosine 5'-phosphate => Deoxyinosine. 2'-Deoxyinosine 5'-phosphate + H2O <=> Deoxyinosine + Orthophosphate (R12958, EC 3.1.3.5, 3.1.3.89). Catalysed by 5'-nucleotidase: Dgeo_2368; 5'/3'-nucleotidase: Dgeo_0040; 5'-nucleotidase: Dgeo_2274, Dgeo_3047; 5'-nucleotidase / UDP-sugar diphosphatase: Dgeo_2751.
* Deoxyinosine <=> Hypoxanthine. Deoxyinosine + Orthophosphate <=> Hypoxanthine + 2-Deoxy-D-ribose 1-phosphate (R02748, EC 2.4.2.1). Catalysed by purine-nucleoside phosphorylase: Dgeo_1497, Dgeo_1596.
* XTP => XDP. XTP + H2O <=> XDP + Orthophosphate (R12589, EC 3.6.1.73). Catalysed by inosine/xanthosine triphosphatase: Dgeo_0682.
* ITP => IDP. ITP + H2O <=> IDP + Orthophosphate (R00719, EC 3.6.1.73). Catalysed by inosine/xanthosine triphosphatase: Dgeo_0682.
* IDP <=> ITP. ATP + IDP <=> ADP + ITP (R00722, EC 2.7.4.6). Catalysed by nucleoside-diphosphate kinase: Dgeo_1689.
* dAMP <=> dADP. ATP + dAMP <=> ADP + dADP (R01547, EC 2.7.4.3). Catalysed by adenylate kinase: Dgeo_1846.
* dAMP => Deoxyadenosine. dAMP + H2O <=> Deoxyadenosine + Orthophosphate (R02088, EC 3.1.3.5, 3.1.3.89). Catalysed by 5'-nucleotidase: Dgeo_2368; 5'/3'-nucleotidase: Dgeo_0040; 5'-nucleotidase: Dgeo_2274, Dgeo_3047; 5'-nucleotidase / UDP-sugar diphosphatase: Dgeo_2751.
* Deoxyadenosine <=> Adenine. Deoxyadenosine + Orthophosphate <=> Adenine + 2-Deoxy-D-ribose 1-phosphate (R02557, EC 2.4.2.1). Catalysed by purine-nucleoside phosphorylase: Dgeo_1497, Dgeo_1596.

Modules complete in this genome
* Adenine ribonucleotide biosynthesis, IMP => ADP,ATP (M00049)
* Guanine ribonucleotide biosynthesis, IMP => GDP,GTP (M00050)
* Pyrimidine ribonucleotide biosynthesis, UMP => UDP/UTP,CDP/CTP (M00052)
* Deoxyribonucleotide biosynthesis, ADP/GDP/CDP/UDP => dATP/dGTP/dCTP/dUTP (M00053)
* Guanine ribonucleotide degradation, GMP => Urate (M00959)
* Adenine ribonucleotide degradation, AMP => Urate (M00958)
